A KEGG organism pathway
Organism: Methylovorus sp. MP688 (Prokaryotes > Bacteria > Betaproteobacteria > Methylovorus)
Derived from the reference map by orthology, which does not show that the pathway is active here.

## Reaction sequence 1
1. Nitrate => Nitrite. Nitrite + Acceptor + H2O <=> Nitrate + Reduced acceptor (R00798, EC 1.7.99.-). Catalysed by assimilatory nitrate reductase catalytic subunit: MPQ_0362.
2. Nitrite => Ammonia. Ammonia + 3 NAD+ + 2 H2O <=> Nitrite + 3 NADH + 3 H+ (R00787, EC 1.7.1.4). Catalysed by nitrite reductase [NAD(P)H] small subunit: MPQ_0363; nitrite reductase [NAD(P)H] large subunit: nirB (MPQ_0366). Alternatively: Ammonia + 3 NADP+ + 2 H2O <=> Nitrite + 3 NADPH + 3 H+ (R00789, EC 1.7.1.4). Catalysed by nitrite reductase [NAD(P)H] small subunit: MPQ_0363; nitrite reductase [NAD(P)H] large subunit: nirB.

This pathway is Nitrogen cycle - Methylovorus sp. MP688.
KEGG pathway mep01310
Class: Pathway map

## Modules complete in this genome
- Assimilatory nitrate reduction, nitrate => ammonia (M00531)
